# alpha-Linolenic acid metabolism - Pantoea ananatis AJ13355
KEGG pathway paj00592
Organism: Pantoea ananatis AJ13355 (Prokaryotes > Bacteria > Enterobacteria > Pantoea)
Genes are placed on KEGG's reference pathway by orthology. The organism may not use every step.
Class: Metabolism > Lipid metabolism

Reactions:
  3-Oxo-OPC8-CoA => OPC6-CoA. OPC6-CoA + Acetyl-CoA <=> CoA + 3-Oxo-OPC8-CoA (R07891, EC 2.3.1.16). Catalysed by acetyl-CoA acyltransferase: fadI (PAJ_1984), fadA (PAJ_3360).
  3-Oxo-OPC6-CoA => OPC4-CoA. OPC4-CoA + Acetyl-CoA <=> CoA + 3-Oxo-OPC6-CoA (R07895, EC 2.3.1.16). Catalysed by acetyl-CoA acyltransferase: fadI, fadA.
  3-Oxo-OPC4-CoA => (+)-7-Isojasmonic acid CoA. (+)-7-Isojasmonic acid CoA + Acetyl-CoA <=> CoA + 3-Oxo-OPC4-CoA (R07899, EC 2.3.1.16). Catalysed by acetyl-CoA acyltransferase: fadI, fadA.
  Phosphatidylcholine => (9Z,12Z,15Z)-Octadecatrienoic acid. Phosphatidylcholine + H2O <=> 1-Acyl-sn-glycero-3-phosphocholine + (9Z,12Z,15Z)-Octadecatrienoic acid (R07859, EC 3.1.1.4). Catalysed by phospholipase A1/A2: pldA (PAJ_3336).
  Phosphatidylcholine => (9Z,12Z,15Z)-Octadecatrienoic acid. Phosphatidylcholine + H2O <=> 2-Acyl-sn-glycero-3-phosphocholine + (9Z,12Z,15Z)-Octadecatrienoic acid (R07860, EC 3.1.1.32). Catalysed by phospholipase A1/A2: pldA.
